new_model_v3 (LewisLabUCSD/celegans_reconciliation): Thiamine metabolism
Organism: an organism or community that the file does not name
3 reactions and 2 genes.

1. ATP:thiamine diphosphotransferase
   ATP + Thiamin → H+ + AMP + Thiamine diphosphate  (cytosol)
   Genes: ZK637.9

2. thiamine pyrophosphate demand (cytosolic)
   Thiamine diphosphate →  (cytosol)
   Genes: NA

3. thiamine pyrophosphate demand (mitochondrial)
   Thiamine diphosphate →  (mitochondrion)
   Genes: NA